Lipopolysaccharide biosynthesis - Stutzerimonas stutzeri 28a24
KEGG pathway pstt00540
Organism: Stutzerimonas stutzeri 28a24 (Prokaryotes > Bacteria > other Gammaproteobacteria > Stutzerimonas)
Projected from a reference pathway through KEGG orthologs, so not all of it need apply to this organism.
Only part of this genome's gene assignments is listed here.
Class: Metabolism > Glycan biosynthesis and metabolism

KDO2-lipid A biosynthesis, Raetz pathway, LpxL-LpxM type (module M00060, partly present):
Step 1: UDP-N-acetyl-alpha-D-glucosamine => UDP-3-O-(3-hydroxytetradecanoyl)-N-acetylglucosamine. (3R)-3-Hydroxytetradecanoyl-[acyl-carrier protein] + UDP-N-acetyl-alpha-D-glucosamine <=> Acyl-carrier protein + UDP-3-O-(3-hydroxytetradecanoyl)-N-acetylglucosamine (R04567, EC 2.3.1.129). Catalysed by UDP-N-acetylglucosamine acyltransferase: CH92_06410.
Step 2: UDP-3-O-(3-hydroxytetradecanoyl)-N-acetylglucosamine => UDP-3-O-(3-hydroxytetradecanoyl)-D-glucosamine. UDP-3-O-(3-hydroxytetradecanoyl)-N-acetylglucosamine + H2O <=> UDP-3-O-(3-hydroxytetradecanoyl)-D-glucosamine + Acetate (R04587, EC 3.5.1.108). Catalysed by UDP-3-O-[3-hydroxymyristoyl] N-acetylglucosamine deacetylase: CH92_16850.
Step 3: UDP-3-O-(3-hydroxytetradecanoyl)-D-glucosamine => UDP-2,3-bis(3-hydroxytetradecanoyl)glucosamine. UDP-3-O-(3-hydroxytetradecanoyl)-D-glucosamine + (3R)-3-Hydroxytetradecanoyl-[acyl-carrier protein] <=> UDP-2,3-bis(3-hydroxytetradecanoyl)glucosamine + Acyl-carrier protein (R04550, EC 2.3.1.191). Catalysed by UDP-3-O-[3-hydroxymyristoyl] glucosamine N-acyltransferase: CH92_06400.
Step 4: UDP-2,3-bis(3-hydroxytetradecanoyl)glucosamine => Lipid X. UDP-2,3-bis(3-hydroxytetradecanoyl)glucosamine + H2O <=> UMP + Lipid X (R04549, EC 3.6.1.54). Catalysed by UDP-2,3-diacylglucosamine hydrolase: CH92_11790.
Step 5: UDP-2,3-bis(3-hydroxytetradecanoyl)glucosamine + Lipid X => Lipid A disaccharide. UDP-2,3-bis(3-hydroxytetradecanoyl)glucosamine + Lipid X <=> UDP + Lipid A disaccharide (R04606, EC 2.4.1.182). Catalysed by lipid-A-disaccharide synthase: CH92_06415.
Step 6: Lipid A disaccharide => 2,3,2'3'-Tetrakis(3-hydroxytetradecanoyl)-D-glucosaminyl-1,6-beta-D-glucosamine 1,4'-bisphosphate. ATP + Lipid A disaccharide <=> ADP + 2,3,2'3'-Tetrakis(3-hydroxytetradecanoyl)-D-glucosaminyl-1,6-beta-D-glucosamine 1,4'-bisphosphate (R04657, EC 2.7.1.130). Catalysed by tetraacyldisaccharide 4'-kinase: CH92_06810.
Step 7: 2,3,2'3'-Tetrakis(3-hydroxytetradecanoyl)-D-glucosaminyl-1,6-beta-D-glucosamine 1,4'-bisphosphate => 3-Deoxy-D-manno-octulosonyl-lipid IV(A). 2,3,2'3'-Tetrakis(3-hydroxytetradecanoyl)-D-glucosaminyl-1,6-beta-D-glucosamine 1,4'-bisphosphate + CMP-3-deoxy-D-manno-octulosonate <=> 3-Deoxy-D-manno-octulosonyl-lipid IV(A) + CMP (R04658, EC 2.4.99.12). Catalysed by 3-deoxy-D-manno-octulosonic-acid transferase: CH92_18970.
Step 8: 3-Deoxy-D-manno-octulosonyl-lipid IV(A) => KDO2-lipid IVA. 3-Deoxy-D-manno-octulosonyl-lipid IV(A) + CMP-3-deoxy-D-manno-octulosonate <=> KDO2-lipid IVA + CMP (R05074, EC 2.4.99.13). Catalysed by 3-deoxy-D-manno-octulosonic-acid transferase: CH92_18970.
Step 9: KDO2-lipid IVA => Lauroyl-KDO2-lipid IV(A). Reaction R05146.
Step 10: Lauroyl-KDO2-lipid IV(A) => KDO2-lipid A. Reaction R05075.

Further reactions:
* 4'-Dephosphorylated 1-PEtN-KDO-lipid A => H. pylori KDO-lipid A. 4'-Dephosphorylated 1-PEtN-KDO-lipid A + H2O <=> H. pylori KDO-lipid A + (R)-3-(Tetradecanoyloxy)hexadecanoic acid (R12204, EC 3.1.1.-). Catalysed by lipid A 3-O-deacylase: CH92_07320.
* Lipid IVB => Deacyl-lipid IVB. Lipid IVB + H2O <=> Deacyl-lipid IVB + (R)-3-Hydroxymyristic acid (R12198, EC 3.1.1.-). Catalysed by lipid A 3-O-deacylase: CH92_16415.
* 2,3,2'3'-Tetrakis(3-hydroxytetradecanoyl)-D-glucosaminyl-1,6-beta-D-glucosamine 1,4'-bisphosphate => Deacyl-lipid IVA. 2,3,2'3'-Tetrakis(3-hydroxytetradecanoyl)-D-glucosaminyl-1,6-beta-D-glucosamine 1,4'-bisphosphate + H2O <=> Deacyl-lipid IVA + (R)-3-Hydroxymyristic acid (R12199, EC 3.1.1.-). Catalysed by lipid A 3-O-deacylase: CH92_16415.
* KDO2-lipid A => 3'-O-Deacylated KDO2-lipid A. KDO2-lipid A + H2O <=> 3'-O-Deacylated KDO2-lipid A + (R)-3-(Tetradecanoyloxy)tetradecanoic acid (R12196, EC 3.1.1.-). Catalysed by lipid A 3-O-deacylase: CH92_07320.
* 3-Deoxy-D-manno-octulosonyl-lipid IV(A) + CMP-3-deoxy-D-manno-octulosonate <=> Di[3-deoxy-D-manno-octulosonyl]-lipid IV(A) + CMP (R06285, EC 2.4.99.13). Catalysed by 3-deoxy-D-manno-octulosonic-acid transferase: CH92_18970.

Other genes on the map:
* CH92_19085: lipopolysaccharide heptosyltransferase I [K02841; EC 2.4.99.23]
* CH92_19090: lipopolysaccharide heptosyltransferase II [K02843; EC 2.4.99.24]
* CH92_19080: UDP-glucose:(heptosyl)LPS alpha-1,3-glucosyltransferase [K02844; EC 2.4.1.-]
* CH92_19075: lipopolysaccharide core heptose(I) kinase [K02848; EC 2.7.1.235]
